MetaCyc:L-tyrosine degradation I in an organism or community that the file does not name
Subsystem of Model Exported from COBRA Toolbox (emilpaulitz/PCM), a genome-scale metabolic model of an organism or community that the file does not name. It holds 3 reactions and 16 genes.

1. L-tyrosine:2-oxoglutarate aminotransferase, EC 2.6.1.1, 2.6.1.9
   alpha-Ketoglutarate, 2-Oxoglutarate + H+, proton + L-Tyrosine <-> Glutamate + 3-(4-Hydroxyphenyl)pyruvate  (chloroplast)
   Genes: LOC115699837 or LOC115712503 or LOC115716691 or lcl_NC_044370.1_prot_XP_030480920.1_3492 or lcl_NC_044370.1_prot_XP_030483244.1_3798 or lcl_NC_044374.1_prot_XP_030501409.1_1681

2. 4-hydroxyphenylpyruvate:oxygen oxidoreductase (hydroxylating,decarboxylating); 1.13.11.27
   O2, oxygen + 3-(4-Hydroxyphenyl)pyruvate -> CO2, carbon dioxide + Homogentisate  (chloroplast)
   Genes: AT1G06570

3. 4-fumarylacetoacetate fumarylhydrolase, EC 3.7.1.2
   2 H+, proton + Fumarate + Acetoacetate -> H2O, water + 4-Fumarylacetoacetate  (chloroplast)
   Genes: GRMZM2G177937_T02.CDS or GRMZM2G177937_T01.CDS or GRMZM2G177937_T03.CDS or GRMZM2G088305_T01.CDS or GRMZM2G029566_T02.CDS or GRMZM2G093359_T02.CDS or GRMZM2G029566_T01.CDS or GRMZM2G093359_T01.CDS or GRMZM2G029566_T03.CDS
   Note: Evidence and GPR from Uniprot or BRENDA

Genes: LOC115699837, LOC115712503, LOC115716691, lcl_NC_044370.1_prot_XP_030480920.1_3492, lcl_NC_044370.1_prot_XP_030483244.1_3798, lcl_NC_044374.1_prot_XP_030501409.1_1681, AT1G06570, GRMZM2G177937_T02.CDS, GRMZM2G177937_T01.CDS, GRMZM2G177937_T03.CDS, GRMZM2G088305_T01.CDS, GRMZM2G029566_T02.CDS, GRMZM2G093359_T02.CDS, GRMZM2G029566_T01.CDS, GRMZM2G093359_T01.CDS, GRMZM2G029566_T03.CDS